Lactobacillus camelliae DSM 22697 = JCM 13995 (Tjmoutinho/Lactobacillus): Cysteine and methionine metabolism
Organism: Lacticaseibacillus camelliae DSM 22697 = JCM 13995
8 reactions and 8 genes.
The model file names no subsystems; reactions are grouped by the subsystem or pathway that their identifiers have in BiGG, VMH, KEGG or MetaCyc, so a group may be only a fragment of its pathway.

1. Methylthioadenosine methylthioribohydrolase (rxn01021_c), EC 3.2.2.16, 3.2.2.9
   H2O + 5-Methylthioadenosine <-> Adenine + 5-Methylthio-D-ribose  (cytosol)
   Genes: 1423730_._4_._peg_._304 and 1423730_._4_._peg_._304

2. S-Adenosyl-L-homocysteine homocysteinylribohydrolase (rxn00143_c), EC 3.2.2.9
   H2O + S-Adenosyl-homocysteine <-> Adenine + S-Ribosylhomocysteine  (cytosol)
   Genes: 1423730_._4_._peg_._304 and 1423730_._4_._peg_._304

3. 5-Methyltetrahydropteroyltri-L-glutamate:L-homocysteine S-methyltransferase (rxn03052_c), EC 2.1.1.14
   Homocysteine + 5-Methyltetrahydropteroyltri-L-glutamate <-> L-Methionine + Tetrahydropteroyltri-L-glutamate  (cytosol)
   Genes: 1423730_._4_._peg_._1994

4. ATP:L-methionine S-adenosyltransferase (rxn00126_c), EC 2.5.1.6
   H2O + ATP + L-Methionine -> Phosphate + PPi + S-Adenosyl-L-methionine + H+  (cytosol)
   Genes: 1423730_._4_._peg_._116

5. D-cysteine sulfide-lyase (deaminating; pyruvate-forming) (rxn01365_c), EC 4.4.1.15
   H2O + D-Cysteine <-> NH3 + Pyruvate + H+ + H2S  (cytosol)
   Genes: 1423730_._4_._peg_._1486

6. O3-acetyl-L-serine:hydrogen-sulfide 2-amino-2-carboxyethyltransferase (rxn00649_c), EC 2.5.1.47, 2.5.1.65
   H2S + O-Acetyl-L-serine -> Acetate + L-Cysteine  (cytosol)
   Genes: 1423730_._4_._peg_._2326

7. 3-Mercaptolactate:NAD+ oxidoreductase (rxn02228_c), EC 1.1.1.27
   NAD + 3-Mercaptolactate <-> NADH + H+ + Mercaptopyruvate  (cytosol)
   Genes: 1423730_._4_._peg_._1878 or 1423730_._4_._peg_._2174

8. Succinyl-CoA:L-homoserine O-succinyltransferase (rxn01304_c), EC 2.3.1.46
   Succinyl-CoA + L-Homoserine -> CoA + O-Succinyl-L-homoserine  (cytosol)
   Genes: 1423730_._4_._peg_._2325

Genes: 1423730_._4_._peg_._304, 1423730_._4_._peg_._2326, 1423730_._4_._peg_._1994, 1423730_._4_._peg_._1486, 1423730_._4_._peg_._116, 1423730_._4_._peg_._1878, 1423730_._4_._peg_._2174, 1423730_._4_._peg_._2325